Brevundimonas-naejangsanensis (paromita98/RECONSTRUCTION-OF-GENOME-SCALE-METABOLIC-MODEL): fatty acid alpha-oxidation I (plants)
Organism: Brevundimonas naejangsanensis
23 reactions and 5 genes.

1. 2,5-dioxopentanoate:NADP+ 5-oxidoreductase (rxn00196_c0), EC 1.2.1.26
   H2O + NADP + 2,5-Dioxopentanoate <=> 2 H+ + NADPH + 2-Oxoglutarate  (cytosol)
   Genes: NZ_CP032707_1_1326563_1327969 or NZ_CP032707_1_1634255_1632834 or NZ_CP032707_1_2027115_2025856

2. Acetaldehyde:NAD+ oxidoreductase (rxn00506_c0), EC 1.2.1.5
   H2O + NAD + Acetaldehyde => 2 H+ + NADH + Acetate  (cytosol)
   Genes: NZ_CP032707_1_1326563_1327969 or NZ_CP032707_1_1634255_1632834 or NZ_CP032707_1_2027295_2025856

3. 3-aminopropanal:NAD+ oxidoreductase (rxn00653_c0), EC 1.2.1.5
   2 H+ + NADH + beta-Alanine <=> H2O + NAD + 3-Aminopropanal  (cytosol)
   Genes: NZ_CP032707_1_1326563_1327969 or NZ_CP032707_1_1634255_1632834 or NZ_CP032707_1_2027295_2025856

4. D-Glyceraldehyde:NAD+ oxidoreductase (rxn01286_c0), EC 1.2.1.3, 1.1.1.70
   H2O + NAD + D-Glyceraldehyde => 2 H+ + NADH + Glycerate  (cytosol)
   Genes: NZ_CP032707_1_1326563_1327969 or NZ_CP032707_1_1634255_1632834 or NZ_CP032707_1_2027295_2025856

5. 4-Aminobutyraldehyde:NAD+ oxidoreductase (rxn01459_c0), EC 1.2.1.3, 1.1.1.70
   H2O + NADP + 4-Aminobutanal => 2 H+ + NADPH + GABA  (cytosol)
   Genes: NZ_CP032707_1_1326563_1327969 or NZ_CP032707_1_1634255_1632834 or NZ_CP032707_1_2027295_2025856

6. 4-aminobutanal:NAD+ 1-oxidoreductase (rxn01851_c0), EC 1.2.1.3, 1.1.1.70
   H2O + NAD + 4-Aminobutanal => 2 H+ + NADH + GABA  (cytosol)
   Genes: NZ_CP032707_1_1326563_1327969 or NZ_CP032707_1_1634255_1632834 or NZ_CP032707_1_2027295_2025856

7. Indole-3-acetaldehyde:NAD+ oxidoreductase (rxn01937_c0), EC 1.2.1.3, 1.1.1.70
   H2O + NAD + Indoleacetaldehyde <=> 2 H+ + NADH + Indoleacetate  (cytosol)
   Genes: NZ_CP032707_1_1326563_1327969 or NZ_CP032707_1_1634255_1632834 or NZ_CP032707_1_2027295_2025856

8. 2-Propyn-1-al:NAD+ oxidoreductase (rxn02106_c0), EC 1.2.1.3, 1.1.1.70
   H2O + NAD + 2-Propyn-1-al <=> 2 H+ + NADH + Propynoate  (cytosol)
   Genes: NZ_CP032707_1_1326563_1327969 or NZ_CP032707_1_1634255_1632834 or NZ_CP032707_1_2027295_2025856

9. D-Glucuronolactone:NAD+ oxidoreductase (rxn02122_c0), EC 1.2.1.3, 1.1.1.70
   2 H2O + NAD + Glucurone => 3 H+ + NADH + D-Glucarate  (cytosol)
   Genes: NZ_CP032707_1_1326563_1327969 or NZ_CP032707_1_1634255_1632834 or NZ_CP032707_1_2027295_2025856

10. 4-Trimethylammoniobutanal:NAD+ 1-oxidoreductase (rxn02350_c0), EC 1.2.1.47
   H2O + NAD + 4-Trimethylammoniobutanal <=> 2 H+ + NADH + gamma-butyrobetaine  (cytosol)
   Genes: NZ_CP032707_1_1326563_1327969 or NZ_CP032707_1_1634273_1632831 or NZ_CP032707_1_2027115_2025856

11. 3,4-Dihydroxyphenylacetaldehyde:NAD+ oxidoreductase (rxn02364_c0), EC 1.2.1.29
   H2O + NAD + Protocatechuatealdehyde <=> 2 H+ + NADH + Homoprotocatechuate  (cytosol)
   Genes: NZ_CP032707_1_1326563_1327969 or NZ_CP032707_1_1634255_1632834 or NZ_CP032707_1_2027295_2025856

12. (S)-Methylmalonate semialdehyde:NAD+ oxidoreductase (rxn02729_c0), EC 1.2.1.3, 1.1.1.70
   H2O + NAD + 3-Oxo-2-methylpropanoate <=> 2 H+ + NADH + Methylmalonate  (cytosol)
   Genes: NZ_CP032707_1_1326563_1327969 or NZ_CP032707_1_1634255_1632834 or NZ_CP032707_1_2027295_2025856

13. Imidazole acetaldehyde:NAD+ oxidoreductase (rxn02853_c0), EC 1.2.1.3, 1.1.1.70
   H2O + NAD + Imidazole acetaldehyde <=> 2 H+ + NADH + 4-Imidazoleacetate  (cytosol)
   Genes: NZ_CP032707_1_1326563_1327969 or NZ_CP032707_1_1634255_1632834 or NZ_CP032707_1_2027295_2025856

14. 3alpha,7alpha-Dihydroxy-5beta-cholestan-26-al:NAD+ oxidoreductase (rxn03106_c0), EC 1.2.1.3, 1.1.1.70
   H2O + NAD + 3alpha,7alpha-Dihydroxy-5beta-cholestan-26-al <=> 2 H+ + NADH + 3alpha,7alpha-Dihydroxy-5beta-cholestanate  (cytosol)
   Genes: NZ_CP032707_1_1326563_1327969 or NZ_CP032707_1_1634255_1632834 or NZ_CP032707_1_2027295_2025856

15. 3,4-Dihydroxymandelaldehyde:NAD+ oxidoreductase (rxn03335_c0), EC 1.2.1.5
   H2O + NAD + 3,4-Dihydroxymandelaldehyde <=> 2 H+ + NADH + Dihydroxymandelic acid  (cytosol)
   Genes: NZ_CP032707_1_1326563_1327969 or NZ_CP032707_1_1634255_1632834 or NZ_CP032707_1_2027295_2025856

16. 3-Methoxy-4-hydroxyphenylglycolaldehyde:NAD+ oxidoreductase (rxn03343_c0), EC 1.2.1.5
   H2O + NAD + 3-Methoxy-4-hydroxyphenylglycolaldehyde <=> 2 H+ + NADH + Vanillylmandelic acid  (cytosol)
   Genes: NZ_CP032707_1_1326563_1327969 or NZ_CP032707_1_1634255_1632834 or NZ_CP032707_1_2027295_2025856

17. 5-Hydroxyindoleacetaldehyde:NAD+ oxidoreductase (rxn03354_c0), EC 1.2.1.3, 1.1.1.70
   H2O + NAD + 5-Hydroxyindoleacetaldehyde <=> 2 H+ + NADH + 5-Hydroxyindoleacetate  (cytosol)
   Genes: NZ_CP032707_1_1326563_1327969 or NZ_CP032707_1_1634255_1632834 or NZ_CP032707_1_2027295_2025856

18. N4-Acetylaminobutanal:NAD+ oxidoreductase (rxn03423_c0), EC 1.2.1.3, 1.1.1.70
   H2O + NAD + N4-Acetylaminobutanal <=> 2 H+ + NADH + 4-Acetamidobutanoate  (cytosol)
   Genes: NZ_CP032707_1_1326563_1327969 or NZ_CP032707_1_1634255_1632834 or NZ_CP032707_1_2027295_2025856

19. Chloroacetaldehyde:NAD+ oxidoreductase (rxn03598_c0), EC 1.2.1.3, 1.1.1.70
   H2O + NAD + 2-Chloroethanal <=> 2 H+ + NADH + Chloroacetic acid  (cytosol)
   Genes: NZ_CP032707_1_1326563_1327969 or NZ_CP032707_1_1634255_1632834 or NZ_CP032707_1_2027295_2025856

20. Aldehyde:NAD+ oxidoreductase (rxn04234_c0), EC 1.2.1.3, 1.1.1.70
   H2O + NAD + Perillaldehyde <=> 2 H+ + NADH + Perillic acid  (cytosol)
   Genes: NZ_CP032707_1_1326563_1327969 or NZ_CP032707_1_1634255_1632834 or NZ_CP032707_1_2027295_2025856

21. 1-octanal dehydrogenase (NAD+) (rxn09975_c0), EC 1.2.1.3, 1.1.1.70
   H2O + NAD + octanal <=> 2 H+ + NADH + octanoate  (cytosol)
   Genes: NZ_CP032707_1_1326563_1327969 or NZ_CP032707_1_1634255_1632834 or NZ_CP032707_1_2027295_2025856

22. fatty aldehyde dehydrogenase (rxn19124_c0), EC 1.2.1.3, 1.1.1.70
   H2O + NAD + 1-Octanal <=> 2 H+ + NADH + octanoate  (cytosol)
   Genes: NZ_CP032707_1_1326563_1327969 or NZ_CP032707_1_1634255_1632834 or NZ_CP032707_1_2027295_2025856

23. 3-Butyn-1-al:NAD+ oxidoreductase (rxn33160_c0), EC 1.2.1.3, 1.1.1.70
   H2O + NAD + 3-Butyn-1-al <=> 2 H+ + NADH + 3-Butynoate  (cytosol)
   Genes: NZ_CP032707_1_1326563_1327969 or NZ_CP032707_1_1634255_1632834 or NZ_CP032707_1_2027295_2025856